gapseq_com (YunliEricHsieh/IMIC): ethanol degradation III
Organism: an organism or community that the file does not name
42 reactions and 55 genes.
The model file names no subsystems; reactions are grouped by the subsystem or pathway that their identifiers have in BiGG, VMH, KEGG or MetaCyc, so a group may be only a fragment of its pathway.

1. Acetate:CoA ligase (AMP-forming)
   Acetate-c0 + ATP-c0 + CoA-c0 → H+-c0 + PPi-c0 + Acetyl-CoA-c0 + AMP-c0  (c 8)
   Genes: HLX50_00990

2. 3-aminopropanal:NAD+ oxidoreductase
   2 H+-c0 + NADH-c0 + beta-Alanine-c0 → 3-Aminopropanal-c0 + NAD-c0 + H2O-c0  (c 8)
   Genes: HLX50_07795

3. 3-aminopropanal:NAD+ oxidoreductase
   3-Aminopropanal-c0 + NAD-c0 + H2O-c0 → 2 H+-c0 + NADH-c0 + beta-Alanine-c0  (c 8)
   Genes: HLX50_15205 and HLX50_21835

4. Indole-3-acetaldehyde:NAD+ oxidoreductase
   2 H+-c0 + NADH-c0 + Indoleacetate-c0 → Indoleacetaldehyde-c0 + NAD-c0 + H2O-c0  (c 8)
   Genes: HLX50_18905

5. Indole-3-acetaldehyde:NAD+ oxidoreductase
   Indoleacetaldehyde-c0 + NAD-c0 + H2O-c0 → 2 H+-c0 + NADH-c0 + Indoleacetate-c0  (c 8)
   Genes: HLX50_19075

6. 2-Propyn-1-al:NAD+ oxidoreductase
   2 H+-c0 + NADH-c0 + Propynoate-c0 → 2-Propyn-1-al-c0 + NAD-c0 + H2O-c0  (c 8)
   Genes: HLX50_20660

7. 2-Propyn-1-al:NAD+ oxidoreductase
   2-Propyn-1-al-c0 + NAD-c0 + H2O-c0 → 2 H+-c0 + NADH-c0 + Propynoate-c0  (c 8)
   Genes: HLX50_17435

8. 4-Trimethylammoniobutanal:NAD+ 1-oxidoreductase
   2 H+-c0 + NADH-c0 + gamma-butyrobetaine-c0 → NAD-c0 + 4-Trimethylammoniobutanal-c0 + H2O-c0  (c 8)
   Genes: HLX50_04175 and HLX50_04180

9. Acetaldehyde:NAD+ oxidoreductase
   Acetaldehyde-c0 + NAD-c0 + H2O-c0 → 2 H+-c0 + NADH-c0 + Acetate-c0  (c 8)
   Genes: HLX50_06030 and HLX50_12375

10. 3,4-Dihydroxyphenylacetaldehyde:NAD+ oxidoreductase
   2 H+-c0 + NADH-c0 + Homoprotocatechuate-c0 → Protocatechuatealdehyde-c0 + NAD-c0 + H2O-c0  (c 8)
   Genes: HLX50_08110

11. 3,4-Dihydroxyphenylacetaldehyde:NAD+ oxidoreductase
   Protocatechuatealdehyde-c0 + NAD-c0 + H2O-c0 → 2 H+-c0 + NADH-c0 + Homoprotocatechuate-c0  (c 8)
   Genes: HLX50_08055

12. (S)-Methylmalonate semialdehyde:NAD+ oxidoreductase
   2 H+-c0 + NADH-c0 + Methylmalonate-c0 → 3-Oxo-2-methylpropanoate-c0 + NAD-c0 + H2O-c0  (c 8)
   Genes: HLX50_08055

13. (S)-Methylmalonate semialdehyde:NAD+ oxidoreductase
   3-Oxo-2-methylpropanoate-c0 + NAD-c0 + H2O-c0 → 2 H+-c0 + NADH-c0 + Methylmalonate-c0  (c 8)
   Genes: HLX50_07960

14. Imidazole acetaldehyde:NAD+ oxidoreductase
   2 H+-c0 + NADH-c0 + 4-Imidazoleacetate-c0 → Imidazole acetaldehyde-c0 + NAD-c0 + H2O-c0  (c 8)
   Genes: HLX50_01270

15. Imidazole acetaldehyde:NAD+ oxidoreductase
   Imidazole acetaldehyde-c0 + NAD-c0 + H2O-c0 → 2 H+-c0 + NADH-c0 + 4-Imidazoleacetate-c0  (c 8)
   Genes: HLX50_08065

16. 3alpha,7alpha-Dihydroxy-5beta-cholestan-26-al:NAD+ oxidoreductase
   2 H+-c0 + NADH-c0 + 3alpha,7alpha-Dihydroxy-5beta-cholestanate-c0 → 3alpha,7alpha-Dihydroxy-5beta-cholestan-26-al-c0 + NAD-c0 + H2O-c0  (c 8)
   Genes: HLX50_02140 or HLX50_04245 or HLX50_08315

17. 3alpha,7alpha-Dihydroxy-5beta-cholestan-26-al:NAD+ oxidoreductase
   3alpha,7alpha-Dihydroxy-5beta-cholestan-26-al-c0 + NAD-c0 + H2O-c0 → 2 H+-c0 + NADH-c0 + 3alpha,7alpha-Dihydroxy-5beta-cholestanate-c0  (c 8)
   Genes: HLX50_02140 or HLX50_04245 or HLX50_08315

18. 3,4-Dihydroxymandelaldehyde:NAD+ oxidoreductase
   2 H+-c0 + NADH-c0 + Dihydroxymandelic acid-c0 → 3,4-Dihydroxymandelaldehyde-c0 + NAD-c0 + H2O-c0  (c 8)
   Genes: HLX50_07725 and HLX50_09165

19. 3,4-Dihydroxymandelaldehyde:NAD+ oxidoreductase
   3,4-Dihydroxymandelaldehyde-c0 + NAD-c0 + H2O-c0 → 2 H+-c0 + NADH-c0 + Dihydroxymandelic acid-c0  (c 8)
   Genes: HLX50_05355 or HLX50_09775 or HLX50_10420 or HLX50_18945 or HLX50_19225

20. 3-Methoxy-4-hydroxyphenylglycolaldehyde:NAD+ oxidoreductase
   2 H+-c0 + NADH-c0 + Vanillylmandelic acid-c0 → 3-Methoxy-4-hydroxyphenylglycolaldehyde-c0 + NAD-c0 + H2O-c0  (c 8)
   Genes: HLX50_05355 or HLX50_09775 or HLX50_19225

21. 3-Methoxy-4-hydroxyphenylglycolaldehyde:NAD+ oxidoreductase
   3-Methoxy-4-hydroxyphenylglycolaldehyde-c0 + NAD-c0 + H2O-c0 → 2 H+-c0 + NADH-c0 + Vanillylmandelic acid-c0  (c 8)
   Genes: HLX50_21060 or HLX50_22345

22. 5-Hydroxyindoleacetaldehyde:NAD+ oxidoreductase
   2 H+-c0 + NADH-c0 + 5-Hydroxyindoleacetate-c0 → 5-Hydroxyindoleacetaldehyde-c0 + NAD-c0 + H2O-c0  (c 8)
   Genes: HLX50_05355 or HLX50_09775 or HLX50_10420 or HLX50_18945 or HLX50_19225

23. 5-Hydroxyindoleacetaldehyde:NAD+ oxidoreductase
   5-Hydroxyindoleacetaldehyde-c0 + NAD-c0 + H2O-c0 → 2 H+-c0 + NADH-c0 + 5-Hydroxyindoleacetate-c0  (c 8)
   Genes: HLX50_05355 or HLX50_09775 or HLX50_10420 or HLX50_18945 or HLX50_19225

24. N4-Acetylaminobutanal:NAD+ oxidoreductase
   2 H+-c0 + NADH-c0 + 4-Acetamidobutanoate-c0 → N4-Acetylaminobutanal-c0 + NAD-c0 + H2O-c0  (c 8)
   Genes: HLX50_22300

25. N4-Acetylaminobutanal:NAD+ oxidoreductase
   N4-Acetylaminobutanal-c0 + NAD-c0 + H2O-c0 → 2 H+-c0 + NADH-c0 + 4-Acetamidobutanoate-c0  (c 8)

26. Chloroacetaldehyde:NAD+ oxidoreductase
   2 H+-c0 + NADH-c0 + Chloroacetic acid-c0 → 2-Chloroethanal-c0 + NAD-c0 + H2O-c0  (c 8)
   Genes: HLX50_21315

27. Chloroacetaldehyde:NAD+ oxidoreductase
   2-Chloroethanal-c0 + NAD-c0 + H2O-c0 → 2 H+-c0 + NADH-c0 + Chloroacetic acid-c0  (c 8)

28. Aldehyde:NAD+ oxidoreductase
   2 H+-c0 + NADH-c0 + Perillic acid-c0 → Perillaldehyde-c0 + NAD-c0 + H2O-c0  (c 8)
   Genes: HLX50_02890 or HLX50_04960

29. Aldehyde:NAD+ oxidoreductase
   Perillaldehyde-c0 + NAD-c0 + H2O-c0 → 2 H+-c0 + NADH-c0 + Perillic acid-c0  (c 8)
   Genes: HLX50_10285

30. 1-octanal dehydrogenase (NAD+)
   2 H+-c0 + NADH-c0 + octanoate-c0 → octanal-c0 + NAD-c0 + H2O-c0  (c 8)
   Genes: HLX50_21315

31. 1-octanal dehydrogenase (NAD+)
   octanal-c0 + NAD-c0 + H2O-c0 → 2 H+-c0 + NADH-c0 + octanoate-c0  (c 8)
   Genes: HLX50_07270

32. 3-Butyn-1-al:NAD+ oxidoreductase
   2 H+-c0 + NADH-c0 + 3-Butynoate-c0 → 3-Butyn-1-al-c0 + NAD-c0 + H2O-c0  (c 8)

33. 3-Butyn-1-al:NAD+ oxidoreductase
   3-Butyn-1-al-c0 + NAD-c0 + H2O-c0 → 2 H+-c0 + NADH-c0 + 3-Butynoate-c0  (c 8)
   Genes: HLX50_08370 and HLX50_10840 and HLX50_10855 and HLX50_10860 and HLX50_10865

34. 2,5-dioxopentanoate:NADP+ 5-oxidoreductase
   2 H+-c0 + 2-Oxoglutarate-c0 + NADPH-c0 → NADP-c0 + 2,5-Dioxopentanoate-c0 + H2O-c0  (c 8)
   Genes: HLX50_21900

35. 2,5-dioxopentanoate:NADP+ 5-oxidoreductase
   NADP-c0 + 2,5-Dioxopentanoate-c0 + H2O-c0 → 2 H+-c0 + 2-Oxoglutarate-c0 + NADPH-c0  (c 8)
   Genes: HLX50_12020

36. 4-Aminobutyraldehyde:NAD+ oxidoreductase
   4-Aminobutanal-c0 + NADP-c0 + H2O-c0 → 2 H+-c0 + GABA-c0 + NADPH-c0  (c 8)
   Genes: HLX50_01105

37. D-Glyceraldehyde:NAD+ oxidoreductase
   D-Glyceraldehyde-c0 + NAD-c0 + H2O-c0 → 2 H+-c0 + NADH-c0 + Glycerate-c0  (c 8)
   Genes: HLX50_20975 or HLX50_09600 or HLX50_20965 or HLX50_20970

38. 4-aminobutanal:NAD+ 1-oxidoreductase
   4-Aminobutanal-c0 + NAD-c0 + H2O-c0 → 2 H+-c0 + NADH-c0 + GABA-c0  (c 8)
   Genes: HLX50_20170

39. D-Glucuronolactone:NAD+ oxidoreductase
   Glucurone-c0 + NAD-c0 + 2 H2O-c0 → 3 H+-c0 + NADH-c0 + D-Glucarate-c0  (c 8)
   Genes: HLX50_12595 or HLX50_12600

40. 4-Trimethylammoniobutanal:NAD+ 1-oxidoreductase
   NAD-c0 + 4-Trimethylammoniobutanal-c0 + H2O-c0 → 2 H+-c0 + NADH-c0 + gamma-butyrobetaine-c0  (c 8)
   Genes: HLX50_04865

41. ATP:acetate adenylyltransferase
   Acetate-c0 + ATP-c0 → PPi-c0 + Acetyl adenylate-c0  (c 8)
   Genes: HLX50_04495 or HLX50_04930 or HLX50_19460

42. acetyl adenylate:CoA acetyltransferase
   Acetyl adenylate-c0 + CoA-c0 → H+-c0 + Acetyl-CoA-c0 + AMP-c0  (c 8)
   Genes: HLX50_10320